Styrene degradation in Streptomyces albus J1074
Subsystem of KEGG-2 (Salb-GEM), a genome-scale metabolic model of Streptomyces albus J1074. It holds 8 reactions and 17 genes.

reaction | equation | compartment | EC | gene rule | PMID
R01364: 4-fumarylacetoacetate fumarylhydrolase | Fumarate + Acetoacetate <-> H2O + 4-Fumarylacetoacetate | system | 3.7.1.2 | WP_003948722.1 | -
R02519: Homogentisate:oxygen 1,2-oxidoreductase (decyclizing) | Oxygen + Homogentisate <-> 4-Maleylacetoacetate | system | 1.13.11.5 | WP_003947273.1 | -
R02536: Phenylacetaldehyde:NAD+ oxidoreductase | H2O + NAD+ + Phenylacetaldehyde <-> NADH + H+ + Phenylacetic acid | system | 1.2.1.5, 1.2.1.39 | WP_003948365.1 or WP_003951158.1 or WP_008410350.1 or WP_008409424.1 or WP_008410488.1 or WP_003951987.1 or WP_003948551.1 or WP_003951171.1 | -
R02540: 2-phenylacetamide amidohydrolase | H2O + 2-Phenylacetamide <-> Ammonia + Phenylacetic acid | system | 3.5.1.4 | WP_015507248.1 or WP_003946899.1 or WP_003951485.1 | -
R07855: phenylacetonitrile aminohydrolase | 2 H2O + Phenylacetonitrile <-> Ammonia + Phenylacetic acid | system | 3.5.5.1 | WP_003950974.1 | -
R05404: rxn03704 | Oxygen + 3-Vinylcatechol <-> 2-Hydroxy-6-oxoocta-2,4,7-trienoate | system | 1.13.11.2 | WP_003951988.1 | -
R05509: rxn03799 | Acetyl-CoA + Acrylic acid <-> Acetate + Propenoyl-CoA | system | 2.8.3.12 | WP_003952130.1 or WP_003952129.1 | -
R05551: AMID5 | Ammonia + Acrylic acid <-> H2O + Acrylamide | system | 3.5.1.4 | WP_015507248.1 or WP_003946899.1 or WP_003951485.1 | -